One subsystem of AGORA2 Escherichia coli 8 0416, a genome-scale metabolic model of Escherichia coli 8 0416, version 2.01: 6 reactions and 8 genes.

1. 4 hydroxybenzoate carboxy lyase phenol forming
   4-hydroxybenzoate + H+ <=> CO2 + Phenol  (cytosol)
   Genes: BF06_RS02650
   MetaNetX MNXR7063

2. 4-Nitrophenyl phosphate phosphohydrolase, EC 3.1.3.1, 3.1.3.2, 3.1.3.41
   4-nitrophenyl phosphate(2-) + H2O => H+ + phosphate + 4-Hydroxynitrobenzene, p-Nitrophenol  (cytosol)
   Genes: (WP_001476825.1 or BF06_RS23245) or (WP_000985542.1 or WP_000114287.1)
   MetaNetX MNXR6332

3. ATP:anthranilate N-adenylyltransferase
   anthranilate + ATP <=> N-Adenylylanthranilate + Diphosphate  (cytosol)
   Genes: BF06_RS24440

4. 4-aminobenzoate,NADPH:oxygen oxidoreductase (1-hydroxylating, decarboxylating)
   4-Aminobenzoate + 2 H+ + NADPH + O2 => 4-Aminophenol + CO2 + H2O + NADP+  (cytosol)
   Genes: WP_001175460.1

5. 4-aminobenzoate,NADH:oxygen oxidoreductase (1-hydroxylating, decarboxylating)
   4-Aminobenzoate + 2 H+ + NADH + O2 => 4-Aminophenol + CO2 + H2O + NAD+  (cytosol)
   Genes: WP_001175460.1

6. Acylamide aminohydrolase, EC 3.5.1.4
   Benzamide + H2O => benzoate + Ammonium  (cytosol)
   Genes: BF06_RS24040
   MetaNetX MNXR93869

Subsystem: Aminobenzoate degradation